# Cardiolipin Biosynthesis CL(20:2(11Z,14Z)/16:1(9Z)/18:4(6Z,9Z,12Z,15Z)/20:3(11Z,14Z,17Z)) (SMP0661431)

Organism: Rattus norvegicus
Category: Metabolite Pathway / Metabolic

## Description
Cardiolipin (CL) is an important component of the inner mitochondrial membrane where it constitutes about 20% of the total lipid composition. It is essential for the optimal function of numerous enzymes that are involved in mitochondrial energy metabolism (Wikipedia). Cardiolipin biosynthesis occurs mainly in the mitochondria, but there also exists an alternative synthesis route for CDP-diacylglycerol that takes place in the endoplasmic reticulum. This second route may supplement this pathway. All membrane-localized enzymes are coloured dark green in the image. First, dihydroxyacetone phosphate (or glycerone phosphate) from glycolysis is used by the cytosolic enzyme glycerol-3-phosphate dehydrogenase [NAD(+)] to synthesize sn-glycerol 3-phosphate. Second, the mitochondrial outer membrane enzyme glycerol-3-phosphate acyltransferase esterifies an acyl-group to the sn-1 position of sn-glycerol 3-phosphate to form 1-acyl-sn-glycerol 3-phosphate (lysophosphatidic acid or LPA). Third, the enzyme 1-acyl-sn-glycerol-3-phosphate acyltransferase converts LPA into phosphatidic acid (PA or 1,2-diacyl-sn-glycerol 3-phosphate) by esterifying an acyl-group to the sn-2 position of the glycerol backbone. PA is then transferred to the inner mitochondrial membrane to continue cardiolipin synthesis. Fourth, magnesium-dependent phosphatidate cytidylyltransferase catalyzes the conversion of PA into CDP-diacylglycerol. Fifth, CDP-diacylglycerol--glycerol-3-phosphate 3-phosphatidyltransferase synthesizes phosphatidylglycerophosphate (PGP). Sixth, phosphatidylglycerophosphatase and protein-tyrosine phosphatase dephosphorylates PGP to form phosphatidylglycerol (PG). Last, cardiolipin synthase catalyzes the synthesis of cardiolipin by transferring a phosphatidyl group from a second CDP-diacylglycerol to PG. It requires a divalent metal cation cofactor.

## References
PMID 15057822, PMID 22673903, PMID 15489334, PMID 15632090